Pyrimidine metabolism in an organism or community that the file does not name
Subsystem of iJV803_M_album_BG8_GEM (juanvillada/iJV803), a genome-scale metabolic model of an organism or community that the file does not name. It holds 34 reactions and 32 genes.
The model file names no subsystems; reactions are grouped by the subsystem or pathway that their identifiers have in BiGG, VMH, KEGG or MetaCyc, so a group may be only a fragment of its pathway.

1. Orotidine-5'-phosphate:pyrophosphate phosphoribosyltransferase, EC 2.4.2.10
   PRPP-c + Orotate-c → PPi-e + H-e + Orotidylic-acid-c  (cytosol)
   Genes: Malb_2659 or Malb_3884

2. ATP:CMP phosphotransferase, EC 2.7.4.14, 2.7.4.25
   H-e + ATP-c + CMP-c → ADP-c + CDP-c  (cytosol)
   Genes: Malb_4158 or Malb_2086

3. UTP:ammonia ligase(ADP-forming), EC 6.3.4.2
   ATP-c + NH3-e + UTP-c ⇌ 2 H-e + ADP-c + Phosphate-e + CTP-c  (cytosol)
   Genes: Malb_4066 or Malb_2655

4. CTP aminohydrolase, EC 3.5.4.13
   H-e + H2O-e + CTP-c → NH3-e + UTP-c  (cytosol)
   Genes: Malb_1223

5. UTP:ammonia ligase(ADP-forming), EC 6.3.4.2
   ATP-c + H2O-e + L-Glutamine-c + UTP-c → 2 H-e + ADP-c + Phosphate-e + L-Glutamate-c + CTP-c  (cytosol)
   Genes: Malb_4066 or Malb_2655

6. ATP:CMP phosphotransferase, EC 2.7.4.14, 2.7.4.25
   H-e + ATP-c + dCMP-c → ADP-c + dCDP-c  (cytosol)
   Genes: Malb_2086 or Malb_4158

7. ATP:nucleoside-diphosphate phosphatransferase, EC 2.7.4.6
   ATP-c + dCDP-c → ADP-c + dCTP-c  (cytosol)
   Genes: Malb_380

8. dCTP aminohydrolase, EC 3.5.4.13
   H-e + H2O-e + dCTP-c → NH3-e + dUTP-c  (cytosol)
   Genes: Malb_1223

9. dUTP nucleotidohydrolase, EC 3.6.1.19, 3.6.1.23
   H2O-e + dUTP-c → PPi-e + 2 H-e + dUMP-c  (cytosol)
   Genes: Malb_74 or Malb_2290

10. Orotidine-5'-phosphate carboxy-lyase, EC 4.1.1.23
   H-e + Orotidylic-acid-c → CO2-e + UMP-c  (cytosol)
   Genes: Malb_3669

11. Uridine 5'-monophosphate phosphohydrolase, EC 3.1.3.5
   H2O-e + UMP-c → Phosphate-e + Uridine-c  (cytosol)
   Genes: Malb_1176

12. Thymidine:orthophosphate deoxyribosyltransferase, EC 2.4.2.2, 2.4.2.4
   Phosphate-e + Thymidine-c ⇌ Thymine-c + deoxyribose-1-phosphate-c  (cytosol)
   Genes: Malb_1942

13. ATP:nucleoside-phosphate phosphotransferase, EC 2.7.4.14, 2.7.4.22, 2.7.4.4
   H-e + ATP-c + UMP-c → ADP-c + UDP-c  (cytosol)
   Genes: Malb_1613

14. 2'-Deoxyuridine 5'-diphosphate:oxidized-thioredoxin, EC 1.17.4.1
   UDP-c + trdrd-c → H2O-e + trdox-c + dUDP-c  (cytosol)
   Genes: Malb_163 or Malb_785

15. 2'-Deoxycytidine 5'-monophosphate phosphohydrolase, EC 3.1.3.-, 3.1.3.5
   H2O-e + dCMP-c → Phosphate-e + Deoxycytidine-c  (cytosol)
   Genes: Malb_1176

16. Cytosine aminohydrolase, EC 3.5.4.1
   H-e + H2O-e + Cytosine-c → NH3-e + Uracil-c  (cytosol)
   Genes: Malb_3358

17. Uracil hydro-lyase (adding D-ribose 5-phosphate), EC 3.2.-.-, 4.2.1.70
   Uracil-c + ribose-5-phosphate-c → H2O-e + Pseudouridine-5-phosphate-c  (cytosol)
   Genes: (Malb_3350 and Malb_620) or (Malb_1866 and Malb_3194 and Malb_3648)

18. (S)-Dihydroorotate amidohydrolase, EC 3.5.2.3
   H2O-e + Dihydroorotate-c ⇌ H-e + N-Carbamoyl-L-aspartate-c  (cytosol)
   Genes: Malb_3396 or Malb_230

19. ITP:cytidine 5'-phosphotransferase, EC 2.7.1.48
   ITP-c + Cytidine-c ⇌ H-e + CMP-c + IDP-c  (cytosol)
   Genes: Malb_4158 or Malb_2086

20. Cytidine-5'-monophosphate phosphohydrolase, EC 3.1.3.5, 3.1.3.91
   H2O-e + CMP-c → Phosphate-e + Cytidine-c  (cytosol)
   Genes: Malb_1176

21. 5-Methylcytosine aminohydrolase, EC 3.5.4.1
   H-e + H2O-e + 5-Methylcytosine-c → NH3-e + Thymine-c  (cytosol)
   Genes: Malb_3358

22. ATP:dTMP phosphotransferase, EC 2.7.4.12, 2.7.4.13, 2.7.4.9
   H-e + ATP-c + dTMP-c → ADP-c + dTDP-c  (cytosol)
   Genes: Malb_2989

23. ATP:nucleoside-diphosphate phosphatransferase, EC 2.7.4.6
   ATP-c + dTDP-c → ADP-c + TTP-c  (cytosol)
   Genes: Malb_380

24. TRDR, EC 1.6.4.5, 1.8.1.9
   H-e + NADPH-c + trdox-c ⇌ NADP-c + trdrd-c  (cytosol)
   Genes: Malb_1329

25. 2'-Deoxycytidine diphosphate:oxidized-thioredoxin 2'-oxidoreductase, EC 1.17.4.1
   CDP-c + trdrd-c → H2O-e + dCDP-c + trdox-c  (cytosol)
   Genes: Malb_163 or Malb_785

26. Thymidylate 5'-phosphohydrolase, EC 3.1.3.35, 3.1.3.5
   H2O-e + dTMP-c → Phosphate-e + Thymidine-c  (cytosol)
   Genes: Malb_1176

27. Carbon-dioxide:L-glutamine amido-ligase (ADP-forming,, EC 6.3.5.5
   2 ATP-c + H2O-e + H2CO3-c + L-Glutamine-c → 2 H-e + 2 ADP-c + Phosphate-e + L-Glutamate-c + Carbamoylphosphate-c  (cytosol)
   Genes: Malb_1623 and Malb_1734

28. Carbamoyl-phosphate:L-aspartate carbamoyltransferase, EC 2.1.3.2
   L-Aspartate-c + Carbamoylphosphate-c → H-e + Phosphate-e + N-Carbamoyl-L-aspartate-c  (cytosol)
   Genes: Malb_328

29. 5'-nucleotidase (dUMP), EC 3.1.3.5
   H2O-e + dUMP-c → Phosphate-e + Deoxyuridine-c  (cytosol)
   Genes: Malb_1176 or Malb_1639

30. UMP:pyrophosphate phosphoribosyltransferase, EC 2.4.2.9
   PRPP-c + Uracil-c → PPi-e + H-e + UMP-c  (cytosol)
   Genes: Malb_982 and Malb_982

31. ATP:nucleoside-diphosphate phosphatransferase, EC 2.7.4.6
   ATP-c + dUDP-c → ADP-c + dUTP-c  (cytosol)
   Genes: Malb_380

32. ATP:nucleoside-diphosphate phosphatransferase, EC 2.7.4.6
   ATP-c + UDP-c → ADP-c + UTP-c  (cytosol)
   Genes: Malb_380

33. 5,10-Methylenetetrahydrofolate:dUMP C-methyltransferase, EC 2.1.1.45
   5-10-Methylenetetrahydrofolate-c + dUMP-c → dTMP-c + Dihydrofolate-c  (cytosol)
   Genes: Malb_278

34. ATP:nucleoside-diphosphate phosphatransferase, EC 2.7.4.6
   ATP-c + CDP-c → ADP-c + CTP-c  (cytosol)
   Genes: Malb_380

Genes: Malb_4158, Malb_2086, Malb_380, Malb_1176, Malb_3669, Malb_3358, Malb_2659, Malb_3884, Malb_3396, Malb_230, Malb_1942, Malb_3350, Malb_620, Malb_1866, Malb_3194, Malb_3648, Malb_982, Malb_4066, Malb_2655, Malb_328, Malb_1223, Malb_1623, Malb_1734, Malb_163, Malb_785, Malb_1639, Malb_1613, Malb_74, Malb_2290, Malb_2989, Malb_1329, Malb_278